458253.0 (lanl/friendlyNets): Ubiquinone and other terpenoid-quinone biosynthesis
Organism: uncultured Coprococcus sp.
11 reactions and 3 genes.
The model file names no subsystems; reactions are grouped by the subsystem or pathway that their identifiers have in BiGG, VMH, KEGG or MetaCyc, so a group may be only a fragment of its pathway.

- 2-Oxoglutarate + L-Tyrosine ⇌ L-Glutamate + p-hydroxyphenylpyruvate in the cytosol. L-Tyrosine:2-oxoglutarate aminotransferase (EC 2.6.1.1, 2.6.1.5, 2.6.1.57), encoded by SCI14617.1 or SCI14583.1 or SCI14583.1 or SCI21042.1 or SCI14583.1.
- Chorismate → 4-Hydroxybenzoate + Pyruvate in the cytosol. chorismate pyruvate-lyase (4-hydroxybenzoate-forming) (EC 4.1.3.40), no gene assigned.
- 4-Hydroxybenzoate + Farnesylfarnesylgeraniol → 3-Octaprenyl-4-hydroxybenzoate + PPi + H+ in the cytosol. all-trans-octaprenyl-diphosphate:4-hydroxybenzoate 3-octaprenyltransferase (EC 2.5.1.-, 2.5.1.39), no gene assigned.
- Chorismate → Isochorismate in the cytosol. Chorismate hydroxymutase (EC 5.4.4.2, 5.4.99.6), no gene assigned.
- Isochorismate + 2-Oxoglutarate + H+ → CO2 + 2-Succinyl-5-enolpyruvyl-6-hydroxy-3-cyclohexene-1-carboxylate in the cytosol. 2-succinyl-5-enolpyruvyl-6-hydroxy-3-cyclohexene-1-carboxylate synthase (EC 2.2.1.9), no gene assigned.
- 2-Succinyl-5-enolpyruvyl-6-hydroxy-3-cyclohexene-1-carboxylate → SHCHC + Pyruvate in the cytosol. 2-succinyl-6-hydroxy-2,4-cyclohexadiene-1-carboxylate synthase (EC 4.2.99.20), no gene assigned.
- SHCHC → H2O + Succinylbenzoate in the cytosol. (1R,6R)-6-hydroxy-2-succinylcyclohexa-2,4-diene-1-carboxylate hydrolyase (2-succinylbenzoate-forming) (EC 4.2.1.113), no gene assigned.
- Succinylbenzoate + ATP + CoA → PPi + AMP + H+ + Succinylbenzoyl-CoA in the cytosol. O-Succinylbenzoate:CoA ligase (AMP-forming) (EC 6.2.1.26), no gene assigned.
- 2-Octaprenyl-6-methoxyphenol + NADPH + O2 → H2O + NADP + H+ + 2-Octaprenyl-6-methoxy-1,4-benzoquinone in the cytosol. rxn03396 (EC 1.14.13.-), no gene assigned.
- 2-Octaprenyl-6-methoxy-1,4-benzoquinone + S-Adenosyl-L-methionine → 2-Octaprenyl-3-methyl-6-methoxy-1,4-benzoquinone + S-Adenosyl-homocysteine + H+ in the cytosol. rxn03397_c0 (EC 2.1.1.201), no gene assigned.
- NADPH + O2 + H+ + 2-Octaprenyl-3-methyl-6-methoxy-1,4-benzoquinone → 2-Octaprenyl-3-methyl-5-hydroxy-6-methoxy-1,4-benzoquinone + H2O + NADP in the cytosol. 2-Octaprenyl-3-methyl-6-methoxy-1,4-benzoquinone ,NADPH2:oxygen oxidoreductase (EC 1.14.13.-), no gene assigned.